Phenylobacterium-zucineum (paromita98/RECONSTRUCTION-OF-GENOME-SCALE-METABOLIC-MODEL): fatty acid beta-oxidation (peroxisome, yeast)
Organism: Phenylobacterium zucineum
24 reactions and 3 genes.

1. Succinyl-CoA:acetyl-CoA C-acyltransferase (rxn00598_c0), EC 2.3.1.9, 2.3.1.16
   CoA + 3-Oxoadipyl-CoA => Acetyl-CoA + Succinyl-CoA  (cytosol)
   Genes: NC_011144_1_3651537_3652730 or NC_011144_1_438649_439815
   KEGG R00829; MetaNetX MNXR94967

2. acetyl-CoA:propanoyl-CoA 2-C-acetyltransferase (rxn00676_c0), EC 2.3.1.9, 2.3.1.16
   Acetyl-CoA + Propionyl-CoA <=> CoA + 2-Methylacetoacetyl-CoA  (cytosol)
   Genes: NC_011144_1_3651537_3652730 or NC_011144_1_438649_439815
   KEGG R00927; MetaNetX MNXR95195

3. butanoyl-CoA:acetyl-CoA C-butanoyltransferase (rxn00874_c0), EC 2.3.1.9, 2.3.1.16
   Acetyl-CoA + Butyryl-CoA <=> CoA + 3-Oxohexanoyl-CoA  (cytosol)
   Genes: NC_011144_1_3651537_3652730 or NC_011144_1_438649_439815
   KEGG R01177; MetaNetX MNXR95196

4. Octanoyl-CoA:acetyl-CoA C-acyltransferase (rxn02680_c0), EC 2.3.1.9, 2.3.1.16
   Acetyl-CoA + Octanoyl-CoA <=> CoA + 3-Oxodecanoyl-CoA  (cytosol)
   Genes: NC_011144_1_3651537_3652730 or NC_011144_1_438649_439815
   KEGG R03778; MetaNetX MNXR95198

5. myristoyl-CoA:acetylCoA C-myristoyltransferase (rxn02804_c0), EC 2.3.1.9, 2.3.1.16
   Acetyl-CoA + Myristoyl-CoA <=> CoA + 3-Oxopalmitoyl-CoA  (cytosol)
   Genes: NC_011144_1_3651537_3652730 or NC_011144_1_438649_439815
   KEGG R03991; MetaNetX MNXR95203

6. Decanoyl-CoA:acetyl-CoA C-acyltransferase (rxn03243_c0), EC 2.3.1.9, 2.3.1.16
   Acetyl-CoA + Decanoyl-CoA <=> CoA + 3-Oxododecanoyl-CoA  (cytosol)
   Genes: NC_011144_1_3651537_3652730 or NC_011144_1_438649_439815
   KEGG R04742; MetaNetX MNXR95200

7. Hexanoyl-CoA:acetyl-CoA C-acyltransferase (rxn03248_c0), EC 2.3.1.9, 2.3.1.16
   Acetyl-CoA + Hexanoyl-CoA <=> CoA + 3-Oxooctanoyl-CoA  (cytosol)
   Genes: NC_011144_1_3651537_3652730 or NC_011144_1_438649_439815
   KEGG R04747; MetaNetX MNXR109092

8. rxn03796 (rxn03796_c0), EC 2.3.1.9, 2.3.1.16
   CoA + Benzoyl acetyl-CoA <=> H+ + Acetyl-CoA + Benzoyl-CoA  (cytosol)
   Genes: NC_011144_1_3651537_3652730 or NC_011144_1_438649_439815
   KEGG R05506; MetaNetX MNXR109642

9. Acyl-CoA:acetyl-CoA C-acyltransferase (rxn05831_c0), EC 2.3.1.9, 2.3.1.16
   Acetyl-CoA + Acyl-CoA <=> CoA + 3-Oxoacyl-CoA  (cytosol)
   Genes: NC_011144_1_3651537_3652730 or NC_011144_1_438649_439815
   KEGG R00391; MetaNetX MNXR100928

10. Lauroyl-CoA:acetyl-CoA C-acyltransferase (rxn06510_c0), EC 2.3.1.9, 2.3.1.16
   Acetyl-CoA + Lauroyl-CoA <=> CoA + 3-Oxotetradecanoyl-CoA  (cytosol)
   Genes: NC_011144_1_3651537_3652730 or NC_011144_1_438649_439815
   KEGG R03858; MetaNetX MNXR95201

11. rxn07681 (rxn07681_c0), EC 2.3.1.9, 2.3.1.16
   Acetyl-CoA + OPC6-CoA <=> CoA + 3-Oxo-OPC8-CoA  (cytosol)
   Genes: NC_011144_1_3651537_3652730 or NC_011144_1_438649_439815
   KEGG R07891; MetaNetX MNXR111474

12. rxn07685 (rxn07685_c0), EC 2.3.1.9, 2.3.1.16
   Acetyl-CoA + OPC4-CoA <=> CoA + 3-Oxo-OPC6-CoA  (cytosol)
   Genes: NC_011144_1_3651537_3652730 or NC_011144_1_438649_439815
   KEGG R07895; MetaNetX MNXR111478

13. rxn07689 (rxn07689_c0), EC 2.3.1.9, 2.3.1.16
   Acetyl-CoA + (+)-7-Isojasmonic acid CoA <=> CoA + 3-Oxo-OPC4-CoA  (cytosol)
   Genes: NC_011144_1_3651537_3652730 or NC_011144_1_438649_439815
   KEGG R07899; MetaNetX MNXR111482

14. rxn07727 (rxn07727_c0), EC 2.3.1.9, 2.3.1.16
   Acetyl-CoA + (4Z,7Z,10Z,13Z,16Z,19Z)-Docosahexaenoyl-CoA <=> CoA + (6Z,9Z,12Z,15Z,18Z,21Z)-3-Oxotetracosahexa-6,9,12,15,18,21-enoyl-CoA  (cytosol)
   Genes: NC_011144_1_3651537_3652730 or NC_011144_1_438649_439815
   KEGG R07937; MetaNetX MNXR111520

15. rxn07743 (rxn07743_c0), EC 2.3.1.9, 2.3.1.16
   Acetyl-CoA + (4Z,7Z,10Z,13Z,16Z)-Docosapentaenoyl-CoA <=> CoA + (6Z,9Z,12Z,15Z,18Z)-3-Oxotetracosapenta-6,9,12,15,18-enoyl-CoA  (cytosol)
   Genes: NC_011144_1_3651537_3652730 or NC_011144_1_438649_439815
   KEGG R07953; MetaNetX MNXR111536

16. 7-methyl-3-oxo-6-octenoyl-CoA:acetyl-CoA C-acyltransferase (rxn07880_c0), EC 2.3.1.9, 2.3.1.16
   CoA + 7-Methyl-3-oxo-6-octenoyl-CoA <=> Acetyl-CoA + 5-Methylhex-4-enoyl-CoA  (cytosol)
   Genes: NC_011144_1_3651537_3652730 or NC_011144_1_438649_439815
   KEGG R08091; MetaNetX MNXR111670

17. 3-methylcrotonyl-CoA:acetyl-CoA C-acyltransferase (rxn07884_c0), EC 2.3.1.9, 2.3.1.16
   CoA + 5-Methyl-3-oxo-4-hexenoyl-CoA <=> H+ + Acetyl-CoA + Dimethylacryloyl-CoA  (cytosol)
   Genes: NC_011144_1_3651537_3652730 or NC_011144_1_438649_439815
   KEGG R08095; MetaNetX MNXR111674

18. acetyl-CoA C-acyltransferase, putative / 3-ketoacyl-CoA thiolase, putative (rxn03288_c0), EC 2.3.1.9, 2.3.1.16
   CoA + 3alpha,7alpha-Dihydroxy-5beta-24-oxocholestanoyl-CoA => Propionyl-CoA + Chenodeoxyglycocholoyl-CoA  (cytosol)
   Genes: NC_011144_1_3651537_3652730 or NC_011144_1_438649_439815

19. 3-ketoacyl-CoA thiolase (rxn08767_c0), EC 2.3.1.9, 2.3.1.16
   CoA + 3-Oxostearoyl-CoA => H+ + Acetyl-CoA + Palmitoyl-CoA  (cytosol)
   Genes: NC_011144_1_3651537_3652730 or NC_011144_1_438649_439815

20. acyl-CoA oxidase (hexadecanoyl-CoA), peroxisomal (rxn09476_c0), EC 1.3.3.6
   O2 + Palmitoyl-CoA => H2O2 + (2E)-Hexadecenoyl-CoA  (cytosol)
   Genes: NC_011144_1_287125_285953

21. acyl-CoA oxidase (octadecanoyl-CoA), peroxisomal (rxn09475_c0), EC 1.3.3.6
   H+ + O2 + strcoa => H2O2 + (2E)-Octadecenoyl-CoA  (cytosol)
   Genes: NC_011144_1_287125_285953

22. acyl-CoA oxidase (rxn09477_c0), EC 1.3.3.6
   O2 + Myristoyl-CoA => H2O2 + (2E)-Tetradecenoyl-CoA  (cytosol)
   Genes: NC_011144_1_287125_285953

23. acyl-CoA oxidase (dodecanoyl-CoA), peroxisomal (rxn09478_c0), EC 1.3.3.6
   O2 + Lauroyl-CoA => H2O2 + (2E)-Dodecenoyl-CoA  (cytosol)
   Genes: NC_011144_1_287125_285953

24. acyl-CoA oxidase (decanoyl-CoA), peroxisomal (rxn09479_c0), EC 1.3.3.6
   O2 + Decanoyl-CoA => H2O2 + (2E)-Decenoyl-CoA  (cytosol)
   Genes: NC_011144_1_287125_285953